One subsystem of NT5019 (franciscozorrilla/melanie_screen_GEMs), a genome-scale metabolic model of an organism or community that the file does not name: 3 reactions and 2 genes.
The model file names no subsystems; reactions are grouped by the subsystem or pathway that their identifiers have in BiGG, VMH, KEGG or MetaCyc, so a group may be only a fragment of its pathway.

1. Starch hydrolysis by alpha-1,4-amylase and alpha-1,6 pullulanase
   499 H2O + Starch n=1200 repeat units (300 repeat units amylose, 900 repeat units amylopectin, corresponds to potatoe starch) -> 100 D-Glucose + 100 Maltose + 300 Maltotriose  (extracellular space)
   Genes: NZ_CP085932_1_723 and NZ_CP085932_1_724

2. Amylose hydrolysis by alpha-1,4-amylase
   199 H2O + Amylose (n=300 repeat units, alpha-1,4-glc) -> 100 D-Glucose + 100 Maltose  (extracellular space)
   Genes: NZ_CP085932_1_724

3. Pullulane hydrolysis by alpha-1,6 pullulanase and ?
   399 H2O + Pullulan (n=1200 repeat units, alpha-1,4 and alph-1,6 bounds) -> 400 Maltotriose  (extracellular space)
   Genes: NZ_CP085932_1_723

Subsystem: Starch metabolism